Cardiolipin Biosynthesis CL(a-13:0/a-21:0/i-18:0/a-25:0)[rac] (SMP0548401)

Organism: Bos taurus
Category: Metabolite Pathway / Metabolic
Propagated by homology from SMP0369561

Description
Cardiolipin (CL) is an important component of the inner mitochondrial membrane where it constitutes about 20% of the total lipid composition. It is essential for the optimal function of numerous enzymes that are involved in mitochondrial energy metabolism (Wikipedia). Cardiolipin biosynthesis occurs mainly in the mitochondria, but there also exists an alternative synthesis route for CDP-diacylglycerol that takes place in the endoplasmic reticulum. This second route may supplement this pathway. All membrane-localized enzymes are coloured dark green in the image. First, dihydroxyacetone phosphate (or glycerone phosphate) from glycolysis is used by the cytosolic enzyme glycerol-3-phosphate dehydrogenase [NAD(+)] to synthesize sn-glycerol 3-phosphate. Second, the mitochondrial outer membrane enzyme glycerol-3-phosphate acyltransferase esterifies an acyl-group to the sn-1 position of sn-glycerol 3-phosphate to form 1-acyl-sn-glycerol 3-phosphate (lysophosphatidic acid or LPA). Third, the enzyme 1-acyl-sn-glycerol-3-phosphate acyltransferase converts LPA into phosphatidic acid (PA or 1,2-diacyl-sn-glycerol 3-phosphate) by esterifying an acyl-group to the sn-2 position of the glycerol backbone. PA is then transferred to the inner mitochondrial membrane to continue cardiolipin synthesis. Fourth, magnesium-dependent phosphatidate cytidylyltransferase catalyzes the conversion of PA into CDP-diacylglycerol. Fifth, CDP-diacylglycerol--glycerol-3-phosphate 3-phosphatidyltransferase synthesizes phosphatidylglycerophosphate (PGP). Sixth, phosphatidylglycerophosphatase and protein-tyrosine phosphatase dephosphorylates PGP to form phosphatidylglycerol (PG). Last, cardiolipin synthase catalyzes the synthesis of cardiolipin by transferring a phosphatidyl group from a second CDP-diacylglycerol to PG. It requires a divalent metal cation cofactor.

Reactions among these elements
1. Dihydroxyacetone phosphate + NADH => Glycerol 3-phosphate + NAD; catalyst: Glycerol-3-phosphate dehydrogenase [NAD(+)], cytoplasmic (GPD1)
2. Anteisotridecanoyl-CoA + Glycerol 3-phosphate => Coenzyme A + LysoPA(a-13:0/0:0); catalyst: Glycerol-3-phosphate acyltransferase
3. LysoPA(a-13:0/0:0) + Anteisoheneicosanoyl-CoA => PA(a-13:0/a-21:0) + Coenzyme A; catalyst: 1-Acyl-sn-glycerol-3-phosphate acyltransferase epsilon
4. Cytidine triphosphate + PA(a-13:0/a-21:0) => Pyrophosphate + CDP-DG(a-13:0/a-21:0); catalyst: Phosphatidate cytidylyltransferase 2
5. CDP-DG(a-13:0/a-21:0) + Glycerol 3-phosphate => PGP(a-13:0/a-21:0) + Cytidine monophosphate; catalyst: CDP-diacylglycerol--glycerol-3-phosphate 3-phosphatidyltransferase, mitochondrial

Proteins
Glycerol-3-phosphate dehydrogenase [NAD(+)], cytoplasmic (GPD1, Q5EA88); Glycerol-3-phosphate dehydrogenase [NAD(+)], cytoplasmic (GPD1, Q2HJE6); Phosphatidate cytidylyltransferase 2 (CDS2, A0JNC1); CDP-diacylglycerol--glycerol-3-phosphate 3-phosphatidyltransferase, mitochondrial (PGS1, Q2KJ28); Glycerol-3-phosphate acyltransferase; 1-Acyl-sn-glycerol-3-phosphate acyltransferase epsilon; Phosphatidylglycerophosphatase and protein-tyrosine phosphatase 1; Cardiolipin synthase

Genes in the diagram
GPAM, AGPAT4, PTPMT1, CRLS1

Metabolites
Anteisoheneicosanoyl-CoA; Anteisotridecanoyl-CoA; CDP-DG(a-13:0/a-21:0); CDP-DG(i-18:0/a-25:0); Coenzyme A; Cytidine monophosphate; Cytidine triphosphate; Dihydroxyacetone phosphate; Glycerol 3-phosphate; Hydrogen Ion; LysoPA(a-13:0/0:0); NAD; NADH; PA(a-13:0/a-21:0); PG(16:0/16:0); PGP(a-13:0/a-21:0); Phosphate; Pyrophosphate; Water

References
PMID 16305752, PMID 16276094, PMID 19393038